Pathway: Monobactam biosynthesis - Campylobacter coli OR12
KEGG pathway ccoo00261
Organism: Campylobacter coli OR12 (Prokaryotes > Bacteria > Campylobacterota > Campylobacter)
Derived from the reference map by orthology, which does not show that the pathway is active here.
Class: Metabolism > Biosynthesis of other secondary metabolites

[Reactions]
  L-Aspartate => 4-Phospho-L-aspartate. ATP + L-Aspartate <=> ADP + 4-Phospho-L-aspartate (R00480, EC 2.7.2.4). Catalysed by aspartate kinase: lysC (ATE51_01026).
  Sulfate => Adenylyl sulfate. ATP + Sulfate <=> Diphosphate + Adenylyl sulfate (R00529, EC 2.7.7.4). Catalysed by sulfate adenylyltransferase subunit 1: cysN (ATE51_00698); sulfate adenylyltransferase subunit 2: cysD (ATE51_00696); sulfate adenylyltransferase: sat (ATE51_00328).
  Pyruvate + L-Aspartate 4-semialdehyde => (2S,4S)-4-Hydroxy-2,3,4,5-tetrahydrodipicolinate. L-Aspartate 4-semialdehyde + Pyruvate <=> (2S,4S)-4-Hydroxy-2,3,4,5-tetrahydrodipicolinate + H2O (R10147, EC 4.3.3.7). Catalysed by 4-hydroxy-tetrahydrodipicolinate synthase: dapA_1 (ATE51_02032).
  (2S,4S)-4-Hydroxy-2,3,4,5-tetrahydrodipicolinate => 2,3,4,5-Tetrahydrodipicolinate. 2,3,4,5-Tetrahydrodipicolinate + NAD+ + H2O <=> (2S,4S)-4-Hydroxy-2,3,4,5-tetrahydrodipicolinate + NADH + H+ (R04198, EC 1.17.1.8). Catalysed by 4-hydroxy-tetrahydrodipicolinate reductase: dapB (ATE51_03926).
  (2S,4S)-4-Hydroxy-2,3,4,5-tetrahydrodipicolinate => 2,3,4,5-Tetrahydrodipicolinate. 2,3,4,5-Tetrahydrodipicolinate + NADP+ + H2O <=> (2S,4S)-4-Hydroxy-2,3,4,5-tetrahydrodipicolinate + NADPH + H+ (R04199, EC 1.17.1.8). Catalysed by 4-hydroxy-tetrahydrodipicolinate reductase: dapB.

[Other genes on the map]
  asd (ATE51_01574): Aspartate-semialdehyde dehydrogenase [K00133; EC 1.2.1.11]
